One subsystem of Path2Models BMID000000142019, a genome-scale metabolic model of Deferribacter desulfuricans (strain DSM 14783 / JCM 11476 / NBRC 101012 / SSM1): 16 reactions and 20 genes.
The model assigns no subsystems; reactions are grouped by the KEGG pathway of their KEGG reaction, so a group may be only a fragment of its pathway. Arrows are two-way because the pipeline did not curate directions.

1. D-fructose-1,6-bisphosphate D-glyceraldehyde-3-phosphate-lyase (glycerone-phosphate-forming), EC 4.1.2.13
   D-fructofuranose 1,6-bisphosphate(4-) <-> D-glyceraldehyde 3-phosphate + glycerone phosphate  (intracellular)
   Genes: DEFDS_0062 or MetaCyc_GJ90_62_MONOMER

2. D-glyceraldehyde-3-phosphate aldose-ketose-isomerase, EC 5.3.1.1
   glycerone phosphate <-> D-glyceraldehyde 3-phosphate  (intracellular)
   Genes: DEFDS_0129 or MetaCyc_GJ90_131_MONOMER

3. D-Fructose 1-phosphate D-glyceraldehyde-3-phosphate-lyase, EC 4.1.2.13
   D-glyceraldehyde + glycerone phosphate <-> D-fructofuranose 1-phosphate(2-)  (intracellular)
   Genes: DEFDS_0062 or MetaCyc_GJ90_62_MONOMER

4. L-Fuculose-1-phosphate lactaldehyde-lyase, EC 4.1.2.17
   (S)-lactaldehyde + glycerone phosphate <-> L-fuculose 1-phosphate(2-)  (intracellular)
   Genes: DEFDS_1741 or MetaCyc_GJ90_1730_MONOMER

5. ATP:D-fructose-6-phosphate 1-phosphotransferase, EC 2.7.1.11
   H(+) + D-fructofuranose 1,6-bisphosphate(4-) + ADP <-> ATP + beta-D-fructofuranose 6-phosphate(2-)  (intracellular)
   Genes: DEFDS_0940 or DEFDS_1408 or MetaCyc_GJ90_932_MONOMER

6. D-Fructose-1,6-bisphosphate 1-phosphohydrolase, EC 3.1.3.11
   H2O + D-fructofuranose 1,6-bisphosphate(4-) <-> beta-D-fructofuranose 6-phosphate(2-) + phosphate  (intracellular)
   Genes: DEFDS_1408 or DEFDS_0940 or MetaCyc_GJ90_1398_MONOMER

7. D-mannose-6-phosphate aldose-ketose-isomerase, EC 5.3.1.8
   beta-D-fructofuranose 6-phosphate(2-) <-> D-mannopyranose 6-phosphate(2-)  (intracellular)
   Genes: DEFDS_1139

8. Protein-N(pai)-phosphohistidine:sugar N(pai)-phosphotransferase, EC 2.7.1.69
   2 H(+) + D-mannopyranose 6-phosphate(2-) + Protein histidine <-> D-mannopyranose + Protein N(pi)-phospho-L-histidine  (intracellular)
   Genes: DEFDS_1049 or DEFDS_1050 or DEFDS_1051 or DEFDS_1052

9. ATP:D-mannose 6-phosphotransferase, EC 2.7.1.1, 2.7.1.7
   H(+) + D-mannopyranose 6-phosphate(2-) + ADP <-> D-mannopyranose + ATP  (intracellular)
   Genes: DEFDS_1049 or DEFDS_1050 or DEFDS_1051 or DEFDS_1052

10. D-mannose 6-phosphate 1,6-phosphomutase, EC 5.4.2.8
   alpha-D-mannose 1-phosphate(2-) <-> D-mannopyranose 6-phosphate(2-)  (intracellular)
   Genes: DEFDS_0735 or MetaCyc_GJ90_729_MONOMER

11. diphosphate:D-fructose-6-phosphate 1-phosphotransferase, EC 2.7.1.90
   H(+) + D-fructofuranose 1,6-bisphosphate(4-) + phosphate <-> diphosphate(3-) + beta-D-fructofuranose 6-phosphate(2-)  (intracellular)
   Genes: DEFDS_0940 or DEFDS_1408

12. GTP:alpha-D-mannose-1-phosphate guanylyltransferase, EC 2.7.7.13
   H(+) + GTP + alpha-D-mannose 1-phosphate(2-) <-> diphosphate(3-) + GDP-alpha-D-mannose  (intracellular)
   Genes: DEFDS_1139

13. GDP:D-mannose-1-phosphate guanylyltransferase, EC 2.7.7.22
   H(+) + GDP-alpha-D-mannose + phosphate <-> H(+) + GDP(2-) + alpha-D-mannose 1-phosphate(2-)  (intracellular)
   Genes: DEFDS_1139 or MetaCyc_GJ90_1129_MONOMER

14. GDP-D-mannose:NAD+ 6-oxidoreductase, EC 1.1.1.132
   H2O + 2 NAD(+) + GDP-alpha-D-mannose <-> 3 H(+) + 2 NADH(2-) + GDP-D-mannuronate  (intracellular)
   Genes: MetaCyc_GJ90_340_MONOMER

15. alpha-D-mannosyl-3-phosphoglycerate phosphohydrolase, EC 3.1.3.70
   2-(alpha-D-mannosyl)-D-glycerate + phosphate <-> 2-(alpha-D-mannosyl)-3-phosphonatoglycerate(3-) + H2O  (intracellular)
   Genes: DEFDS_0170

16. R02438
   L-rhamnofuranose <-> L-rhamnopyranose  (intracellular)

Subsystem: Fructose and mannose metabolism